Heme Biosynthesis in an organism or community that the file does not name
Subsystem of iOpol_ita (iAMB-RWTH-Aachen/Opol-GSMM), a genome-scale metabolic model of an organism or community that the file does not name. It holds 4 reactions and 2 genes.
The model file names no subsystems; reactions are grouped by the subsystem or pathway that their identifiers have in BiGG, VMH, KEGG or MetaCyc, so a group may be only a fragment of its pathway.

1. 5-Aminolevulinate mitochondrial transport
   5-Aminolevulinate [cytosol] <=> 5-Aminolevulinate [mitochondrion]

2. protoporphyrinogen IX mitochondrial transport
   Protoporphyrinogen IX [cytosol] <=> Protoporphyrinogen IX [mitochondrion]

3. protoporphyrinogen oxidase, mitochondrial, EC 1.3.3.4
   3 Oxygen + 2 Protoporphyrinogen IX => 6 H2O + 2 Protoporphyrin  (mitochondrion)
   Genes: OGAPODRAFT_40325
   Note: NOTES: PAS_chr4_0055

4. Ferrochelatase, mitochondrial, EC 4.99.1.1
   Fe2+ + Protoporphyrin => 2 H+ + Protoheme  (mitochondrion)
   Genes: OGAPODRAFT_16184
   Note: NOTES: PAS_chr3_0264